Pathway: Glycerolipid metabolism - Streptomyces sp. SAT1
KEGG pathway strt00561
Organism: Streptomyces sp. SAT1 (Prokaryotes > Bacteria > Actinomycetota > Streptomyces)
Derived from the reference map by orthology, which does not show that the pathway is active here.
Class: Metabolism > Lipid metabolism

Reactions
  1-Acyl-sn-glycerol 3-phosphate => Phosphatidate. Phosphatidate + CoA <=> 1-Acyl-sn-glycerol 3-phosphate + Acyl-CoA (R02241, EC 2.3.1.51). Catalysed by 1-acyl-sn-glycerol-3-phosphate acyltransferase: A8713_05460, A8713_06370, A8713_08035, A8713_04120.
  1,2-Diacyl-sn-glycerol => Triacylglycerol. Triacylglycerol + CoA <=> 1,2-Diacyl-sn-glycerol + Acyl-CoA (R02251, EC 2.3.1.20). Catalysed by wax synthase / diacylglycerol O-acyltransferase: A8713_28385, A8713_15840.
  sn-Glycerol 3-phosphate => Glycerol. sn-Glycerol 3-phosphate + H2O <=> Glycerol + Orthophosphate (R00841, EC 3.1.3.21). Catalysed by glycerol-1-phosphatase: A8713_06515.
  Glycerol => sn-Glycerol 3-phosphate. ATP + Glycerol <=> ADP + sn-Glycerol 3-phosphate (R00847, EC 2.7.1.30). Catalysed by glycerol kinase: A8713_05910, A8713_01730, A8713_03025, A8713_04695.
  Digalactosyl-diacylglycerol => 1,2-Diacyl-3-beta-D-galactosyl-sn-glycerol. Digalactosyl-diacylglycerol + H2O <=> 1,2-Diacyl-3-beta-D-galactosyl-sn-glycerol + D-Galactose (R04470, EC 3.2.1.22). Catalysed by alpha-galactosidase: A8713_30565.
  Glycerone => Glycerone phosphate. Phosphoenolpyruvate + Glycerone <=> Pyruvate + Glycerone phosphate (R01012, EC 2.7.1.121). Catalysed by phosphoenolpyruvate---glycerone phosphotransferase subunit DhaK: A8713_02900; phosphoenolpyruvate---glycerone phosphotransferase subunit DhaL: A8713_02905; phosphoenolpyruvate---glycerone phosphotransferase subunit DhaM: A8713_02910.
  D-Glyceraldehyde <=> D-Glycerate. D-Glyceraldehyde + NAD+ + H2O <=> D-Glycerate + NADH + H+ (R01752, EC 1.2.1.3). Catalysed by aldehyde dehydrogenase (NAD+): A8713_06150, A8713_19715, A8713_17315.
  D-Glycerate => 2-Phospho-D-glycerate. D-Glycerate + ATP <=> 2-Phospho-D-glycerate + ADP (R08572, EC 2.7.1.165). Catalysed by glycerate 2-kinase: A8713_26325.
  Glycerol <=> D-Glyceraldehyde. Glycerol + NADP+ <=> D-Glyceraldehyde + NADPH + H+ (R01041, EC 1.1.1.2). Catalysed by alcohol dehydrogenase (NADP+): A8713_19830.
